ROS detoxification in Homo sapiens
Subsystem of ecModel_batch (SysBioChalmers/EnzymeConstrained_humanModels), a genome-scale metabolic model of Homo sapiens. It holds 8 reactions and 4 genes.

reaction | equation | compartment | EC | gene rule | PMID
arm_HMR_3960: (arm) | 2 H+ + 2 O2- -> pmet_HMR_3960 | cytosol | - | SOD2 or SOD1 or ENSG00000285441 | -
HMR_3960No1: (No1) | pmet_HMR_3960 [cytosol] + 1.3889e-08 prot_P04179 [extracellular] -> H2O2 [cytosol] + O2 [cytosol] | several | - | SOD2 | -
HMR_3960No2: (No2) | pmet_HMR_3960 [cytosol] + 1.3889e-08 prot_P00441 [extracellular] -> H2O2 [cytosol] + O2 [cytosol] | several | - | SOD1 | -
HMR_3980No1: (No1) | 2 H2O2 [cytosol] + 2.5602e-09 prot_P04040 [extracellular] -> 2 H2O [cytosol] + O2 [cytosol] | several | - | CAT | -
HMR_3982No1: (No1) | 2 H2O2 [mitochondria] + 2.5602e-09 prot_P04040 [extracellular] -> 2 H2O [mitochondria] + O2 [mitochondria] | several | - | CAT | -
HMR_8410No1: (No1) | 2 H+ [mitochondria] + 2 O2- [mitochondria] + 1.3889e-08 prot_P04179 [extracellular] -> H2O2 [mitochondria] + O2 [mitochondria] | several | - | SOD2 | -
HMR_8413No1: (No1) | 2 H+ [nucleus] + 2 O2- [nucleus] + 1.3889e-08 prot_P00441 [extracellular] -> H2O2 [nucleus] + O2 [nucleus] | several | - | SOD1 | -
HMR_8415No1: (No1) | 2 H+ [peroxisome] + 2 O2- [peroxisome] + 1.3889e-08 prot_P00441 [extracellular] -> H2O2 [peroxisome] + O2 [peroxisome] | several | - | SOD1 | -

Genes: SOD2, SOD1, ENSG00000285441, CAT